One subsystem of 267671.5 (emmamglass/PATHGENN), a genome-scale metabolic model of Leptospira interrogans serovar Copenhageni str. Fiocruz L1-130: 6 reactions and 11 genes.
The model file names no subsystems; reactions are grouped by the subsystem or pathway that their identifiers have in BiGG, VMH, KEGG or MetaCyc, so a group may be only a fragment of its pathway.
The model names genes by KEGG entries, such as psed:DM292_00360. These are probably homologs, not this organism's own genes.

- Bactoprenyl diphosphate + H2O -> Undecaprenylphosphate + Phosphate + 2 H+ in the cytosol. Undecaprenyl-diphosphate phosphohydrolase (EC 3.6.1.27), encoded by psed:DM292_00360 or lil:LA_2511 or ceb:B0D95_03505.
- UDPMurAc(oyl-L-Ala-D-gamma-Glu-L-Lys-D-Ala-D-Ala) + Undecaprenylphosphate <-> MurAc(oyl-L-Ala-D-gamma-Glu-L-Lys-D-Ala-D-Ala)-diphospho- undecaprenol + UMP in the cytosol. Udpmurac(Oyl-L-Ala-D-Gamma-Glu-L-Lys-D-Ala-D-Ala):Undecaprenyl-Phosphate Phospho-N-Acetylmuramoyl-Pentapeptide-Transferase (EC 2.7.8.13), encoded by lic:LIC_11866.
- Undecaprenylphosphate + UDP-N-acetylmuramoyl-L-alanyl-D-glutamyl-6-carboxy-L-lysyl-D-alanyl- D-alanine <-> UMP + Undecaprenyl-diphospho-N-acetylmuramoyl-L-alanyl-D-glutamyl-meso-2-6-diaminopimeloyl-D-alanyl-D-alanine in the cytosol. Udp-N-Acetylmuramoyl-L-Alanyl-Gamma-D-Glutamyl-Meso-2,6-Diaminopimeloyl-D-Alanyl-D-Alanine:Undecaprenyl-Phosphate Phospho-N-Acetylmuramoyl-Pentapeptide-Transferase (EC 2.7.8.13), encoded by lic:LIC_11866.
- Undecaprenyl-diphospho-N-acetylmuramoyl-L-alanyl-D-glutamyl-meso-2-6-diaminopimeloyl-D-alanyl-D-alanine + UDP-N-acetylglucosamine <-> Undecaprenyl-diphospho-N-acetylmuramoyl--N-acetylglucosamine-L-ala-D-glu-meso-2-6-diaminopimeloyl-D-ala-D-ala + UDP in the cytosol. Udp-N-Acetyl-D-Glucosamine:Undecaprenyl-Diphospho-N-Acetylmuramoyl-L-Alanyl-Gamma-D-Glutamyl-Meso-2,6-Diaminopimeloyl-D-Alanyl-D-Alanine 4-Beta-N-Acetylglucosaminlytransferase (EC 2.4.1.227), encoded by lil:LA_2050 or lxy:O159_16300.
- MurAc(oyl-L-Ala-D-gamma-Glu-L-Lys-D-Ala-D-Ala)-diphospho- undecaprenol + UDP-N-acetylglucosamine <-> Undecaprenyl-diphospho-N-acetylmuramoyl-(N-acetylglucosamine)-L-alanyl-gamma-D-glutamyl-L-lysyl-D-alanyl-D-alanine + UDP in the cytosol. Udp-N-Acetyl-D-Glucosamine:N-Acetyl-Alpha-D-Muramyl(Oyl-L-Ala-Gamma-D-Glu-L-Lys-D-Ala-D-Ala)-Diphosphoundecaprenol 4-Beta-N-Acetylglucosaminlytransferase (EC 2.4.1.227), encoded by lil:LA_2050 or lxy:O159_16300.
- UDP-N-acetylmuramoyl-L-alanyl-D-glutamyl-L-lysine + ATP + Ala-Ala <-> UDP-N-acetylmuramoyl-L-alanyl-D-glutamyl-L-lysyl-D-alanyl-D-alanine + ADP + Phosphate + H+ in the cytosol. Udp-N-Acetylmuramoyl-L-Alanyl-D-Glutamyl-L-Lysine:Alanyl-D-Alanine Ligase (Adp-Forming) (EC 6.3.2.10), encoded by dsf:UWK_01734 or net:Neut_0908 or hmo:HM1_1592 or lic:LIC_12291 or slac:SKTS_14590.

Genes: psed:DM292_00360, lil:LA_2511, ceb:B0D95_03505, dsf:UWK_01734, net:Neut_0908, hmo:HM1_1592, lic:LIC_12291, slac:SKTS_14590, lil:LA_2050, lxy:O159_16300, lic:LIC_11866

Subsystem: Peptidoglycan biosynthesis